A KEGG organism pathway
Organism: Bacillus anthracis HYU01 (Prokaryotes > Bacteria > Bacilli > Bacillus)
The steps and any description are KEGG's general ones. This genome's genes are matched to them by orthology.

Reactions
* Chloroacetic acid => Glycolate. Chloroacetic acid + H2O <=> Glycolate + Hydrochloric acid (R05287, EC 3.8.1.2). Catalysed by 2-haloacid dehalogenase: HYU01_16635, HYU01_27615.
* 4-Chlorocatechol => 5-Chloro-2-hydroxymuconic semialdehyde. 4-Chlorocatechol + Oxygen <=> 5-Chloro-2-hydroxymuconic semialdehyde (R05406, EC 1.13.11.2). Catalysed by catechol 2,3-dioxygenase: HYU01_17550, HYU01_22375.

The pathway described above: Chlorocyclohexane and chlorobenzene degradation - Bacillus anthracis HYU01
KEGG pathway banh00361
Class: Metabolism > Xenobiotics biodegradation and metabolism
